A KEGG organism pathway
Organism: Desulfosporosinus acidiphilus (Prokaryotes > Bacteria > Clostridia > Desulfosporosinus) (part 6 of 7)
Projected from a reference pathway through KEGG orthologs, so not all of it need apply to this organism.

Further reactions:
  Xanthosine 5'-phosphate <=> Xanthosine. Xanthosine 5'-phosphate + H2O <=> Xanthosine + Orthophosphate (R02719, EC 3.1.3.5). Catalysed by 5'/3'-nucleotidase: Desaci_3065; 2',3'-cyclic-nucleotide 2'-phosphodiesterase / 3'-nucleotidase / 5'-nucleotidase: Desaci_2887.
  Xanthosine <=> Xanthine. Xanthosine + Orthophosphate <=> Xanthine + alpha-D-Ribose 1-phosphate (R02297, EC 2.4.2.1). Catalysed by purine-nucleoside phosphorylase: Desaci_2372.
  dGTP <=> dGMP. dGTP + H2O <=> dGMP + Diphosphate (R01855, EC 3.6.1.-). Catalysed by XTP/dITP diphosphohydrolase: Desaci_4357.
  dGTP <=> Deoxyguanosine. dGTP + H2O <=> Deoxyguanosine + Triphosphate (R01856, EC 3.1.5.1). Catalysed by dGTPase: Desaci_3973.
  Deoxyguanosine <=> dGMP. dGMP + H2O <=> Deoxyguanosine + Orthophosphate (R01968, EC 3.1.3.5). Catalysed by 5'/3'-nucleotidase: Desaci_3065; 2',3'-cyclic-nucleotide 2'-phosphodiesterase / 3'-nucleotidase / 5'-nucleotidase: Desaci_2887.
  Deoxyguanosine <=> Guanine. Deoxyguanosine + Orthophosphate <=> Guanine + 2-Deoxy-D-ribose 1-phosphate (R01969, EC 2.4.2.1). Catalysed by purine-nucleoside phosphorylase: Desaci_2372.
  Tetrahydrofolate <=> Folinic acid. Folinic acid + L-Glutamate <=> Tetrahydrofolate + N-Formyl-L-glutamate (R03189, EC 2.1.2.5). Catalysed by glutamate formiminotransferase / 5-formyltetrahydrofolate cyclo-ligase: Desaci_4226.
  Folinic acid <=> 5,10-Methenyltetrahydrofolate. ATP + Folinic acid + H+ <=> ADP + Orthophosphate + 5,10-Methenyltetrahydrofolate (R02301, EC 6.3.3.2). Catalysed by glutamate formiminotransferase / 5-formyltetrahydrofolate cyclo-ligase: Desaci_4226; 5-formyltetrahydrofolate cyclo-ligase: Desaci_0774.
  Tetrahydrofolate <=> 10-Formyltetrahydrofolate. L-Methionyl-tRNA + 10-Formyltetrahydrofolate <=> Tetrahydrofolate + N-Formylmethionyl-tRNA (R03940, EC 2.1.2.9). Catalysed by methionyl-tRNA formyltransferase: Desaci_3687.
  Tetrahydrofolate <=> 5,10-Methenyltetrahydrofolate. 5'-Phosphoribosylglycinamide + 5,10-Methenyltetrahydrofolate + H2O <=> 5'-Phosphoribosyl-N-formylglycinamide + Tetrahydrofolate (R04326, EC 2.1.2.2). Catalysed by phosphoribosylglycinamide formyltransferase 1: Desaci_0870.
  L-Methionine <=> Methanethiol. O-Acetyl-L-homoserine + Methanethiol <=> L-Methionine + Acetate (R00651, EC 2.5.1.49). Catalysed by O-acetylhomoserine (thiol)-lyase: Desaci_0712.
  Hydrogen sulfide <=> Thiosulfate. Thiosulfate + Menaquinol <=> Sulfite + Hydrogen sulfide + Menaquinone (R10149, EC 1.8.5.5). Catalysed by thiosulfate reductase / polysulfide reductase chain A: Desaci_3271.
  Thiosulfate <=> Sulfite. Thiosulfate + Cyanide ion <=> Sulfite + Thiocyanate (R01931, EC 2.8.1.1). Catalysed by thiosulfate sulfurtransferase: Desaci_0341.
  Adenosine <=> Adenine. Adenosine + Orthophosphate <=> Adenine + alpha-D-Ribose 1-phosphate (R01561, EC 2.4.2.1). Catalysed by purine-nucleoside phosphorylase: Desaci_2372; purine-nucleoside/S-methyl-5'-thioadenosine phosphorylase / adenosine deaminase: Desaci_3745.
  AMP <=> Adenine. AMP + Diphosphate <=> Adenine + 5-Phospho-alpha-D-ribose 1-diphosphate (R00190, EC 2.4.2.7). Catalysed by adenine phosphoribosyltransferase: Desaci_3471.
  ATP <=> 3',5'-Cyclic AMP. ATP <=> 3',5'-Cyclic AMP + Diphosphate (R00089, EC 4.6.1.1). Catalysed by adenylate cyclase: Desaci_3151, Desaci_4758.
  3',5'-Cyclic AMP <=> AMP. 3',5'-Cyclic AMP + H2O <=> AMP (R00191, EC 3.1.4.53). Catalysed by 3',5'-cyclic-AMP phosphodiesterase: Desaci_3921, Desaci_4676.
  dATP <=> dADP. dATP + Pyruvate <=> dADP + Phosphoenolpyruvate (R01138, EC 2.7.1.40). Catalysed by pyruvate kinase: Desaci_2923.
  dADP <=> dAMP. ATP + dAMP <=> ADP + dADP (R01547, EC 2.7.4.3). Catalysed by adenylate kinase: Desaci_0511.
  dAMP <=> Deoxyadenosine. dAMP + H2O <=> Deoxyadenosine + Orthophosphate (R02088, EC 3.1.3.5). Catalysed by 5'/3'-nucleotidase: Desaci_3065; 2',3'-cyclic-nucleotide 2'-phosphodiesterase / 3'-nucleotidase / 5'-nucleotidase: Desaci_2887.
  Deoxyadenosine <=> Adenine. Deoxyadenosine + Orthophosphate <=> Adenine + 2-Deoxy-D-ribose 1-phosphate (R02557, EC 2.4.2.1). Catalysed by purine-nucleoside phosphorylase: Desaci_2372.
  Sulfite <=> Sulfate. Sulfite + Oxygen + H2O <=> Sulfate + Hydrogen peroxide (R00533, EC 1.8.3.1). Catalysed by sulfite oxidase: Desaci_1434.
  Sulfite <=> Hydrogen sulfide. Sulfite + 3 NADH + 3 H+ <=> Hydrogen sulfide + 3 NAD+ + 3 H2O (R10146). Catalysed by anaerobic sulfite reductase subunit C: Desaci_0407; anaerobic sulfite reductase subunit A: Desaci_0405; anaerobic sulfite reductase subunit B: Desaci_0406.
  Cob(I)yrinate a,c diamide <=> Adenosyl cobyrinate a,c diamide. Cob(I)yrinate a,c diamide + ATP <=> Adenosyl cobyrinate a,c diamide + Triphosphate (R05220, EC 2.5.1.17). Catalysed by cob(I)alamin adenosyltransferase: Desaci_2445, Desaci_2816, Desaci_3103.
  Aminoimidazole ribotide <=> 5-Hydroxybenzimidazole. Aminoimidazole ribotide + S-Adenosyl-L-methionine + Reduced acceptor <=> 5-Hydroxybenzimidazole + 5'-Deoxyadenosine + L-Methionine + Formate + Ammonia + Orthophosphate + Acceptor (R11919, EC 4.1.99.23). Catalysed by 5-hydroxybenzimidazole synthase: Desaci_2510, Desaci_2511.
  1-(5'-Phosphoribosyl)-5-amino-4-imidazolecarboxamide <=> 5-Amino-4-imidazolecarboxyamide. 1-(5'-Phosphoribosyl)-5-amino-4-imidazolecarboxamide + Diphosphate <=> 5-Amino-4-imidazolecarboxyamide + 5-Phospho-alpha-D-ribose 1-diphosphate (R04378, EC 2.4.2.7). Catalysed by adenine phosphoribosyltransferase: Desaci_3471.
  Hypoxanthine <=> Adenine. Adenine + H2O <=> Hypoxanthine + Ammonia (R01244, EC 3.5.4.2). Catalysed by adenine deaminase: Desaci_2066.
  Hypoxanthine <=> Deoxyinosine. Deoxyinosine + Orthophosphate <=> Hypoxanthine + 2-Deoxy-D-ribose 1-phosphate (R02748, EC 2.4.2.1). Catalysed by purine-nucleoside phosphorylase: Desaci_2372.
  IMP <=> Hypoxanthine. IMP + Diphosphate <=> Hypoxanthine + 5-Phospho-alpha-D-ribose 1-diphosphate (R01132, EC 2.4.2.8). Catalysed by hypoxanthine phosphoribosyltransferase: Desaci_0856.
  Dimethylallyl diphosphate <=> tRNA containing 6-isopentenyladenosine. Dimethylallyl diphosphate + tRNA adenine <=> Diphosphate + tRNA containing 6-isopentenyladenosine (R01122, EC 2.5.1.75). Catalysed by tRNA dimethylallyltransferase: Desaci_2906.
  3-Methyl-2-oxobutanoic acid <=> L-Valine. L-Valine + H2O + NAD+ <=> 3-Methyl-2-oxobutanoic acid + Ammonia + NADH + H+ (R01434, EC 1.4.1.9). Catalysed by leucine dehydrogenase: Desaci_3322, Desaci_4535.
  (S)-3-Methyl-2-oxopentanoic acid <=> L-Isoleucine. L-Isoleucine + NAD+ + H2O <=> (S)-3-Methyl-2-oxopentanoic acid + Ammonia + NADH + H+ (R02196, EC 1.4.1.9). Catalysed by leucine dehydrogenase: Desaci_3322, Desaci_4535.
  alpha-D-Glucose <=> D-Fructose (R00878, EC 5.3.1.5). Catalysed by xylose isomerase: Desaci_1034.
  D-Fructose 1-phosphate <=> Glycerone phosphate. D-Fructose 1-phosphate <=> Glycerone phosphate + D-Glyceraldehyde (R02568, EC 4.1.2.13). Catalysed by fructose-bisphosphate aldolase, class II: Desaci_2756.
  D-Fructose 1-phosphate <=> D-Fructose 1,6-bisphosphate. ATP + D-Fructose 1-phosphate <=> ADP + D-Fructose 1,6-bisphosphate (R13203, EC 2.7.1.56). Catalysed by 1-phosphofructokinase: Desaci_0957, Desaci_4151.
  D-Fructose <=> D-Fructose 1-phosphate. Protein N(pi)-phospho-L-histidine + D-Fructose <=> Protein histidine + D-Fructose 1-phosphate (R03232, EC 2.7.1.202). Catalysed by fructose PTS system EIIBC or EIIC component: Desaci_4149.
  beta-D-Glucose <=> beta-D-Glucose 6-phosphate. ATP + beta-D-Glucose <=> ADP + beta-D-Glucose 6-phosphate (R01600, EC 2.7.1.2). Catalysed by glucokinase: Desaci_1033.
  CTP <=> CMP. CTP + H2O <=> CMP + Diphosphate (R00515, EC 3.6.1.-). Catalysed by nucleoside triphosphate pyrophosphatase: Desaci_4309.
  CMP <=> Cytidine. CMP + H2O <=> Cytidine + Orthophosphate (R00511, EC 3.1.3.5). Catalysed by 5'/3'-nucleotidase: Desaci_3065; 2',3'-cyclic-nucleotide 2'-phosphodiesterase / 3'-nucleotidase / 5'-nucleotidase: Desaci_2887.
  Cytidine <=> Uridine. Cytidine + H2O <=> Uridine + Ammonia (R01878, EC 3.5.4.5). Catalysed by cytidine deaminase: Desaci_3998.
  Cytidine <=> Cytosine. Cytidine + Orthophosphate <=> Cytosine + alpha-D-Ribose 1-phosphate (R02296, EC 2.4.2.2). Catalysed by pyrimidine-nucleoside phosphorylase: Desaci_3310.
  CMP <=> Cytidine. ATP + Cytidine <=> ADP + CMP (R00513, EC 2.7.1.48). Catalysed by uridine kinase: Desaci_3154.
  CMP <=> Cytidine. UTP + Cytidine <=> UDP + CMP (R00516). Catalysed by uridine kinase: Desaci_3154.
  CMP <=> Cytidine. GTP + Cytidine <=> GDP + CMP (R00517, EC 2.7.1.48). Catalysed by uridine kinase: Desaci_3154.
  CMP <=> Cytidine. dATP + Cytidine <=> dADP + CMP (R01548). Catalysed by uridine kinase: Desaci_3154.
  CMP <=> Cytidine. dGTP + Cytidine <=> dGDP + CMP (R02091). Catalysed by uridine kinase: Desaci_3154.
  CMP <=> Cytidine. dCTP + Cytidine <=> dCDP + CMP (R02371). Catalysed by uridine kinase: Desaci_3154.
  CMP <=> Cytidine. dUTP + Cytidine <=> dUDP + CMP (R02372). Catalysed by uridine kinase: Desaci_3154.
  CDP <=> CMP. ATP + CMP <=> ADP + CDP (R00512, EC 2.7.4.25). Catalysed by CMP/dCMP kinase: Desaci_1819.
  dUDP <=> dUMP. ATP + dUMP <=> ADP + dUDP (R02098, EC 2.7.4.9). Catalysed by dTMP kinase: Desaci_3111.
  dUMP <=> dCMP. dCMP + H2O <=> dUMP + Ammonia (R01663, EC 3.5.4.12). Catalysed by dCMP deaminase: Desaci_4635.
  L-Lysine <=> (3S)-3,6-Diaminohexanoate (R00461, EC 5.4.3.2). Catalysed by lysine 2,3-aminomutase: Desaci_1870.
  (3S)-3,6-Diaminohexanoate <=> (3S,5S)-3,5-Diaminohexanoate (R03275, EC 5.4.3.3). Catalysed by beta-lysine 5,6-aminomutase alpha subunit: Desaci_1867; beta-lysine 5,6-aminomutase beta subunit: Desaci_1866.
  (3S,5S)-3,5-Diaminohexanoate <=> (S)-5-Amino-3-oxohexanoic acid. (3S,5S)-3,5-Diaminohexanoate + H2O + NAD+ <=> (S)-5-Amino-3-oxohexanoic acid + Ammonia + NADH + H+ (R03349, EC 1.4.1.11). Catalysed by L-erythro-3,5-diaminohexanoate dehydrogenase: Desaci_1869.
  (S)-5-Amino-3-oxohexanoic acid <=> L-3-Aminobutyryl-CoA. (S)-5-Amino-3-oxohexanoic acid + Acetyl-CoA <=> L-3-Aminobutyryl-CoA + Acetoacetate (R10564, EC 2.3.1.247). Catalysed by 3-keto-5-aminohexanoate cleavage enzyme: Desaci_1864.
  L-3-Aminobutyryl-CoA <=> Crotonoyl-CoA. L-3-Aminobutyryl-CoA <=> Crotonoyl-CoA + Ammonia (R03030, EC 4.3.1.14). Catalysed by 3-aminobutyryl-CoA ammonia-lyase: Desaci_1865.
  5-Aminopentanoate <=> D-Proline (R02825, EC 1.4.1.12). Catalysed by 2,4-diaminopentanoate dehydrogenase: Desaci_1873.
  Glutaryl-CoA <=> Glutaconyl-1-CoA. Glutaryl-CoA + Acceptor <=> Glutaconyl-1-CoA + Reduced acceptor (R05579, EC 1.3.99.32). Catalysed by glutaryl-CoA dehydrogenase (non-decarboxylating): Desaci_1830.
  D-Lysine <=> (2R,5S)-2,5-Diaminohexanoate (R02852, EC 5.4.3.3). Catalysed by beta-lysine 5,6-aminomutase alpha subunit: Desaci_1867; beta-lysine 5,6-aminomutase beta subunit: Desaci_1866.
  (2R,5S)-2,5-Diaminohexanoate <=> 2-Amino-5-oxohexanoate. (2R,5S)-2,5-Diaminohexanoate + H2O + NAD+ <=> 2-Amino-5-oxohexanoate + Ammonia + NADH + H+ (R04687, EC 1.4.1.12). Catalysed by 2,4-diaminopentanoate dehydrogenase: Desaci_1873.
  (2R,5S)-2,5-Diaminohexanoate <=> 2-Amino-5-oxohexanoate. (2R,5S)-2,5-Diaminohexanoate + H2O + NADP+ <=> 2-Amino-5-oxohexanoate + Ammonia + NADPH + H+ (R04688, EC 1.4.1.12). Catalysed by 2,4-diaminopentanoate dehydrogenase: Desaci_1873.
  L-Serine <=> D-Serine (R00589, EC 5.1.1.10). Catalysed by amino-acid racemase: Desaci_2417.
  L-Serine <=> Dehydroalanine. L-Serine <=> Dehydroalanine + H2O (R00590, EC 4.3.1.17). Catalysed by L-serine dehydratase: Desaci_3669, Desaci_3670.
  L-Serine <=> 5,10-Methylenetetrahydromethanopterin. L-Serine + 5,6,7,8-Tetrahydromethanopterin <=> 5,10-Methylenetetrahydromethanopterin + Glycine + H2O (R09099, EC 2.1.2.1). Catalysed by glycine hydroxymethyltransferase: Desaci_4637.
  Uroporphyrinogen I <=> Coproporphyrinogen I. Uroporphyrinogen I <=> Coproporphyrinogen I + 4 CO2 (R04972, EC 4.1.1.37). Catalysed by uroporphyrinogen decarboxylase: Desaci_1012.
  Hydroxyproline <=> L-1-Pyrroline-3-hydroxy-5-carboxylate. Hydroxyproline + NAD+ <=> L-1-Pyrroline-3-hydroxy-5-carboxylate + NADH + H+ (R03291, EC 1.5.1.2). Catalysed by pyrroline-5-carboxylate reductase: Desaci_3248.
  Hydroxyproline <=> L-1-Pyrroline-3-hydroxy-5-carboxylate. Hydroxyproline + NADP+ <=> L-1-Pyrroline-3-hydroxy-5-carboxylate + NADPH + H+ (R03293, EC 1.5.1.2). Catalysed by pyrroline-5-carboxylate reductase: Desaci_3248.
  Hydroxyproline <=> (S)-1-Pyrroline-5-carboxylate. Hydroxyproline <=> (S)-1-Pyrroline-5-carboxylate + H2O (R11819, EC 4.2.1.172). Catalysed by trans-4-hydroxy-L-proline dehydratase: Desaci_1175.
  L-Proline <=> D-Proline (R01255, EC 5.1.1.4). Catalysed by proline racemase: Desaci_1177.
  alpha-D-Ribose 1-phosphate <=> D-Ribose 5-phosphate (R01057, EC 5.4.2.2, 5.4.2.7). Catalysed by phosphoglucomutase: Desaci_2994; phosphopentomutase: Desaci_3311.
  UMP <=> UTP. UTP + H2O <=> UMP + Diphosphate (R00662, EC 3.6.1.-). Catalysed by nucleoside triphosphate pyrophosphatase: Desaci_4309.
  UMP <=> Uridine. UMP + H2O <=> Uridine + Orthophosphate (R00963, EC 3.1.3.5). Catalysed by 5'/3'-nucleotidase: Desaci_3065; 2',3'-cyclic-nucleotide 2'-phosphodiesterase / 3'-nucleotidase / 5'-nucleotidase: Desaci_2887.
  UMP <=> Uracil. UMP + Diphosphate <=> Uracil + 5-Phospho-alpha-D-ribose 1-diphosphate (R00966, EC 2.4.2.9). Catalysed by uracil phosphoribosyltransferase: Desaci_4636; pyrimidine operon attenuation protein / uracil phosphoribosyltransferase: Desaci_3720.
  UMP <=> Uridine. UTP + Uridine <=> UDP + UMP (R00967). Catalysed by uridine kinase: Desaci_3154.
  UMP <=> Uridine. GTP + Uridine <=> GDP + UMP (R00968, EC 2.7.1.48). Catalysed by uridine kinase: Desaci_3154.
  UMP <=> Uridine. ITP + Uridine <=> IDP + UMP (R00970). Catalysed by uridine kinase: Desaci_3154.
  UMP <=> Uridine. dGTP + Uridine <=> dGDP + UMP (R01880). Catalysed by uridine kinase: Desaci_3154.
  UMP <=> Uridine. dTTP + Uridine <=> dTDP + UMP (R02097). Catalysed by uridine kinase: Desaci_3154.
  UMP <=> Uridine. dCTP + Uridine <=> dCDP + UMP (R02327). Catalysed by uridine kinase: Desaci_3154.
  UMP <=> Uridine. dUTP + Uridine <=> dUDP + UMP (R02332). Catalysed by uridine kinase: Desaci_3154.
  Thiamin diphosphate <=> Thiamin monophosphate. Thiamin diphosphate + H2O <=> Thiamin monophosphate + Orthophosphate (R00615, EC 3.6.1.-). Catalysed by ribosome biogenesis GTPase / thiamine phosphate phosphatase: Desaci_3677.
  Thiamin diphosphate <=> Thiamin triphosphate. Thiamin diphosphate + ADP <=> Thiamin triphosphate + AMP (R11319, EC 2.7.4.3). Catalysed by adenylate kinase: Desaci_0511.
  1-Phosphatidyl-D-myo-inositol <=> Inositol 1-phosphate. 1-Phosphatidyl-D-myo-inositol + H2O <=> Inositol 1-phosphate + 1,2-Diacyl-sn-glycerol (R03332, EC 3.1.4.3). Catalysed by phospholipase C: Desaci_1710, Desaci_4172.
  Inositol 1-phosphate <=> myo-Inositol. Inositol 1-phosphate + H2O <=> myo-Inositol + Orthophosphate (R01185, EC 3.1.3.25). Catalysed by myo-inositol-1(or 4)-monophosphatase: Desaci_1995.
  Menaquinone <=> Menaquinol. Menaquinone + H+ + NADH <=> Menaquinol + NAD+ (R02964, EC 1.6.5.2). Catalysed by NAD(P)H dehydrogenase (quinone): Desaci_0643, Desaci_2409, Desaci_3244.
  2-Polyprenyl-6-methoxy-1,4-benzoquinone <=> 2-Polyprenyl-3-methyl-6-methoxy-1,4-benzoquinone. 2-Polyprenyl-6-methoxy-1,4-benzoquinone + S-Adenosyl-L-methionine <=> 2-Polyprenyl-3-methyl-6-methoxy-1,4-benzoquinone + S-Adenosyl-L-homocysteine (R08774). Catalysed by demethylmenaquinone methyltransferase / 2-methoxy-6-polyprenyl-1,4-benzoquinol methylase: Desaci_3169.
  Links Ubiquinol and Ubiquinone. 2 Ubiquinol + Oxygen + 4 H+ <=> 2 Ubiquinone + 2 H2O + 4 H+ (R11325, EC 7.1.1.7). Catalysed by cytochrome bd ubiquinol oxidase subunit I: Desaci_2362; cytochrome bd ubiquinol oxidase subunit II: Desaci_2363.
  L-Aspartate 4-semialdehyde <=> L-Homocysteine. Hydrogen sulfide + L-Aspartate 4-semialdehyde + 2 Reduced ferredoxin + 2 H+ <=> L-Homocysteine + H2O + 2 Oxidized ferredoxin (R12505, EC 2.8.1.16). Catalysed by L-aspartate semialdehyde sulfurtransferase: Desaci_0590; L-aspartate semialdehyde sulfurtransferase ferredoxin: Desaci_0591.
  meso-2,6-Diaminoheptanedioate <=> UDP-N-acetylmuramoyl-L-alanyl-gamma-D-glutamyl-meso-2,6-diaminopimelate. ATP + UDP-N-acetylmuramoyl-L-alanyl-D-glutamate + meso-2,6-Diaminoheptanedioate <=> ADP + Orthophosphate + UDP-N-acetylmuramoyl-L-alanyl-gamma-D-glutamyl-meso-2,6-diaminopimelate (R02788, EC 6.3.2.13). Catalysed by UDP-N-acetylmuramoyl-L-alanyl-D-glutamate--2,6-diaminopimelate ligase: Desaci_3762.
  UDP-N-acetylmuramoyl-L-alanyl-gamma-D-glutamyl-meso-2,6-diaminopimelate <=> UDP-N-acetylmuramoyl-L-alanyl-D-glutamyl-6-carboxy-L-lysyl-D-alanyl-D-alanine. ATP + UDP-N-acetylmuramoyl-L-alanyl-gamma-D-glutamyl-meso-2,6-diaminopimelate + D-Alanyl-D-alanine <=> ADP + Orthophosphate + UDP-N-acetylmuramoyl-L-alanyl-D-glutamyl-6-carboxy-L-lysyl-D-alanyl-D-alanine (R04617, EC 6.3.2.10). Catalysed by UDP-N-acetylmuramoyl-tripeptide--D-alanyl-D-alanine ligase: Desaci_3761.
  UDP-N-acetylmuramoyl-L-alanyl-D-glutamyl-6-carboxy-L-lysyl-D-alanyl-D-alanine <=> Undecaprenyl-diphospho-N-acetylmuramoyl-L-alanyl-D-glutamyl-meso-2,6-diaminopimeloyl-D-alanyl-D-alanine. UDP-N-acetylmuramoyl-L-alanyl-D-glutamyl-6-carboxy-L-lysyl-D-alanyl-D-alanine + di-trans,poly-cis-Undecaprenyl phosphate <=> UMP + Undecaprenyl-diphospho-N-acetylmuramoyl-L-alanyl-D-glutamyl-meso-2,6-diaminopimeloyl-D-alanyl-D-alanine (R05630, EC 2.7.8.13). Catalysed by phospho-N-acetylmuramoyl-pentapeptide-transferase: Desaci_3760.
  Undecaprenyl-diphospho-N-acetylmuramoyl-L-alanyl-D-glutamyl-meso-2,6-diaminopimeloyl-D-alanyl-D-alanine <=> Undecaprenyl-diphospho-N-acetylmuramoyl-(N-acetylglucosamine)-L-alanyl-D-glutamyl-meso-2,6-diaminopimeloyl-D-alanyl-D-alanine. Undecaprenyl-diphospho-N-acetylmuramoyl-L-alanyl-D-glutamyl-meso-2,6-diaminopimeloyl-D-alanyl-D-alanine + UDP-N-acetyl-alpha-D-glucosamine <=> Undecaprenyl-diphospho-N-acetylmuramoyl-(N-acetylglucosamine)-L-alanyl-D-glutamyl-meso-2,6-diaminopimeloyl-D-alanyl-D-alanine + UDP (R05032, EC 2.4.1.227). Catalysed by UDP-N-acetylglucosamine--N-acetylmuramyl-(pentapeptide) pyrophosphoryl-undecaprenol N-acetylglucosamine transferase: Desaci_3757.
  D-Glucuronolactone <=> D-Glucarate. D-Glucuronolactone + NAD+ + 2 H2O <=> D-Glucarate + NADH + H+ (R02957, EC 1.2.1.3). Catalysed by aldehyde dehydrogenase (NAD+): Desaci_3591.
  L-Arabinose <=> L-Ribulose (R01761, EC 5.3.1.4). Catalysed by L-arabinose isomerase: Desaci_1052.
  Indole-3-acetaldehyde <=> Indole-3-acetate. Indole-3-acetaldehyde + NAD+ + H2O <=> Indole-3-acetate + NADH + H+ (R02678, EC 1.2.1.3). Catalysed by aldehyde dehydrogenase (NAD+): Desaci_3591.
  Phenylacetyl-CoA <=> Phenylacetic acid. Phenylacetyl-CoA + H2O <=> Phenylacetic acid + CoA (R09840, EC 3.1.2.-). Catalysed by acyl-CoA thioesterase: Desaci_1971.
  Nicotinate D-ribonucleotide <=> Nicotinate. Nicotinate D-ribonucleotide + Diphosphate + ADP + Orthophosphate <=> Nicotinate + 5-Phospho-alpha-D-ribose 1-diphosphate + ATP + H2O + H+ (R01724, EC 6.3.4.21). Catalysed by nicotinate phosphoribosyltransferase: Desaci_0539.
  Nicotinate <=> 6-Hydroxynicotinate. Nicotinate + NADP+ + H2O <=> 6-Hydroxynicotinate + NADPH + H+ (R01720, EC 1.17.1.5). Catalysed by nicotinate dehydrogenase small FeS subunit: Desaci_2061; nicotinate dehydrogenase large molybdopterin subunit: Desaci_2062; nicotinate dehydrogenase medium molybdopterin subunit: Desaci_2063.
  Nicotinate D-ribonucleotide <=> Deamino-NAD+. Deamino-NAD+ + H2O <=> AMP + Nicotinate D-ribonucleotide (R03004, EC 3.6.1.22). Catalysed by NAD+ diphosphatase: Desaci_0845.
  Nicotinate D-ribonucleotide <=> Nicotinate D-ribonucleoside. Nicotinate D-ribonucleotide + H2O <=> Nicotinate D-ribonucleoside + Orthophosphate (R03346, EC 3.1.3.5). Catalysed by 5'/3'-nucleotidase: Desaci_3065; 2',3'-cyclic-nucleotide 2'-phosphodiesterase / 3'-nucleotidase / 5'-nucleotidase: Desaci_2887.
  Nicotinate D-ribonucleoside <=> Nicotinate. Nicotinate D-ribonucleoside + Orthophosphate <=> Nicotinate + alpha-D-Ribose 1-phosphate + H+ (R02295, EC 2.4.2.1). Catalysed by purine-nucleoside phosphorylase: Desaci_2372.
  NAD+ <=> NADP+. ATP + NAD+ <=> ADP + NADP+ (R00104, EC 2.7.1.23). Catalysed by NAD+ kinase: Desaci_3330.
  dGDP <=> dGTP. dGTP + Pyruvate <=> dGDP + Phosphoenolpyruvate (R01858, EC 2.7.1.40). Catalysed by pyruvate kinase: Desaci_2923.
  dGDP <=> dGMP. ATP + dGMP <=> ADP + dGDP (R02090, EC 2.7.4.8). Catalysed by guanylate kinase: Desaci_3697.
  dCDP <=> dCMP. ATP + dCMP <=> ADP + dCDP (R01665, EC 2.7.4.25). Catalysed by CMP/dCMP kinase: Desaci_1819.
  4-Methyl-2-oxopentanoate <=> L-Leucine. L-Leucine + H2O + NAD+ <=> 4-Methyl-2-oxopentanoate + Ammonia + NADH + H+ (R01088, EC 1.4.1.9). Catalysed by leucine dehydrogenase: Desaci_3322, Desaci_4535.
  L-Alanine <=> Pyruvate. L-Alanine + NAD+ + H2O <=> Pyruvate + Ammonia + NADH + H+ (R00396, EC 1.4.1.1). Catalysed by alanine dehydrogenase: Desaci_3314, Desaci_4532.
  L-Alanine <=> L-Aspartate. L-Aspartate <=> L-Alanine + CO2 (R00397, EC 4.1.1.12). Catalysed by aspartate 4-decarboxylase: Desaci_1009.
  L-Alanine <=> D-Alanine (R00401, EC 5.1.1.1). Catalysed by alanine racemase: Desaci_0737, Desaci_4651.
  Formate <=> CO2. Formate + NAD+ <=> H+ + CO2 + NADH (R00519, EC 1.17.1.9). Catalysed by formate dehydrogenase major subunit: Desaci_2252; formate dehydrogenase iron-sulfur subunit: Desaci_2253, Desaci_2726; formate dehydrogenase subunit gamma: Desaci_2254.
  Formate <=> CO2. Formate + Coenzyme F420 <=> CO2 + Reduced coenzyme F420 (R10797, EC 1.17.98.3). Catalysed by formate dehydrogenase (coenzyme F420) beta subunit: Desaci_2628.
  L-Citrulline <=> L-Arginine. L-Arginine + H2O <=> L-Citrulline + Ammonia (R00552, EC 3.5.3.6). Catalysed by arginine deiminase: Desaci_0287.
  L-Arginine <=> D-Arginine (R00567, EC 5.1.1.10). Catalysed by amino-acid racemase: Desaci_2417.
  Indole <=> L-Tryptophan. L-Tryptophan + H2O <=> Indole + Pyruvate + Ammonia (R00673, EC 4.1.99.1). Catalysed by tryptophanase: Desaci_3976.
  Indole <=> L-Tryptophan. L-Serine + Indole <=> L-Tryptophan + H2O (R00674, EC 4.2.1.20). Catalysed by tryptophan synthase alpha chain: Desaci_0853; tryptophan synthase beta chain: Desaci_0852.
  Pyridoxamine phosphate <=> Pyridoxamine. ATP + Pyridoxamine <=> ADP + Pyridoxamine phosphate (R02493, EC 2.7.1.35). Catalysed by pyridoxine kinase: Desaci_0392.
  O-Phospho-L-serine <=> L-Cysteine. O-Phospho-L-serine + Hydrogen sulfide <=> L-Cysteine + Orthophosphate (R07274, EC 2.5.1.47). Catalysed by cysteine synthase: Desaci_2049, Desaci_3492.
  Thymine <=> Thymidine. Thymidine + Orthophosphate <=> Thymine + 2-Deoxy-D-ribose 1-phosphate (R01570, EC 2.4.2.2). Catalysed by pyrimidine-nucleoside phosphorylase: Desaci_3310.
  Thymidine <=> dTMP. ATP + Thymidine <=> ADP + dTMP (R01567, EC 2.7.1.21). Catalysed by thymidine kinase: Desaci_1507.
  dTTP <=> dTMP. dTTP + H2O <=> dTMP + Diphosphate (R11323, EC 3.6.1.-). Catalysed by nucleoside triphosphate pyrophosphatase: Desaci_4309.
  Thymidine <=> dTMP. dTMP + H2O <=> Thymidine + Orthophosphate (R01569, EC 3.1.3.5). Catalysed by 5'/3'-nucleotidase: Desaci_3065; 2',3'-cyclic-nucleotide 2'-phosphodiesterase / 3'-nucleotidase / 5'-nucleotidase: Desaci_2887.
  3-Hydroxypimeloyl-CoA <=> 3-Oxopimeloyl-CoA. 3-Hydroxypimeloyl-CoA + NAD+ <=> 3-Oxopimeloyl-CoA + NADH + H+ (R05305, EC 1.1.1.35). Catalysed by 3-hydroxyacyl-CoA dehydrogenase: Desaci_0706, Desaci_2228.
  3-Oxopimeloyl-CoA <=> Glutaryl-CoA. 3-Oxopimeloyl-CoA + CoA <=> Glutaryl-CoA + Acetyl-CoA (R05586, EC 2.3.1.16). Catalysed by acetyl-CoA acyltransferase: Desaci_0707, Desaci_1191, Desaci_2229, Desaci_2342.
  Biotin <=> Biotinyl-5'-AMP. ATP + Biotin <=> Diphosphate + Biotinyl-5'-AMP (R01074, EC 6.3.4.15). Catalysed by BirA family transcriptional regulator, biotin operon repressor / biotin---[acetyl-CoA-carboxylase] ligase: Desaci_0088.
  Biotinyl-5'-AMP <=> Holo-[carboxylase]. Biotinyl-5'-AMP + Apo-[carboxylase] <=> AMP + Holo-[carboxylase] (R05145, EC 6.3.4.15). Catalysed by BirA family transcriptional regulator, biotin operon repressor / biotin---[acetyl-CoA-carboxylase] ligase: Desaci_0088.
  Allantoate <=> (S)-Ureidoglycine. Allantoate + H2O <=> (S)-Ureidoglycine + Ammonia + CO2 (R02423, EC 3.5.3.9). Catalysed by allantoate deiminase: Desaci_0812.
  (S)-Ureidoglycine <=> (S)-Ureidoglycolate. (S)-Ureidoglycine + H2O <=> (S)-Ureidoglycolate + Ammonia (R05554, EC 3.5.3.26). Catalysed by (S)-ureidoglycine aminohydrolase: Desaci_0811.
  HCO3- <=> CO2. HCO3- + H+ <=> CO2 + H2O (R10092, EC 4.2.1.1). Catalysed by carbonic anhydrase: Desaci_1948, Desaci_2391.
  S-Adenosyl-L-homocysteine <=> S-Inosyl-L-homocysteine. S-Adenosyl-L-homocysteine + H2O <=> S-Inosyl-L-homocysteine + Ammonia (R00193, EC 3.5.4.28). Catalysed by 5-methylthioadenosine/S-adenosylhomocysteine deaminase: Desaci_2065, Desaci_3645.
  Reduced FMN <=> Dimethylbenzimidazole. Reduced FMN + Oxygen <=> Dimethylbenzimidazole + D-Erythrose 4-phosphate + H2O (R09083, EC 1.13.11.79). Catalysed by 5,6-dimethylbenzimidazole synthase: Desaci_1485.
  Reduced FMN <=> Prenylated FMNH2. Dimethylallyl phosphate + Reduced FMN <=> Prenylated FMNH2 + Orthophosphate (R11225, EC 2.5.1.129). Catalysed by flavin prenyltransferase: Desaci_2038.
  L-Ribulose 5-phosphate <=> L-Ribulose. ATP + L-Ribulose <=> ADP + L-Ribulose 5-phosphate (R02439, EC 2.7.1.16). Catalysed by L-ribulokinase: Desaci_1049.
  Methylamine <=> N-Methyl-L-glutamate. Methylamine + L-Glutamate <=> Ammonia + N-Methyl-L-glutamate (R01586, EC 2.1.1.21). Catalysed by methylamine---glutamate N-methyltransferase subunit C: Desaci_0950, Desaci_2470, Desaci_4326.
  Molybdoenzyme molybdenum cofactor <=> Guanylyl molybdenum cofactor. Molybdoenzyme molybdenum cofactor + GTP <=> Guanylyl molybdenum cofactor + Diphosphate (R11581, EC 2.7.7.77). Catalysed by molybdenum cofactor guanylyltransferase: Desaci_0778.
  Molybdoenzyme molybdenum cofactor <=> Cytidylyl molybdenum cofactor. Molybdoenzyme molybdenum cofactor + CTP <=> Cytidylyl molybdenum cofactor + Diphosphate (R11582, EC 2.7.7.76). Catalysed by molybdenum cofactor cytidylyltransferase: Desaci_2058.
  Propanoate <=> Propanoyl-CoA. ATP + Propanoate + CoA <=> ADP + Orthophosphate + Propanoyl-CoA (R00920, EC 6.2.1.13). Catalysed by acetate---CoA ligase (ADP-forming): Desaci_1832.
  Propanoate <=> Propanoyl-CoA. ATP + Propanoate + CoA <=> AMP + Diphosphate + Propanoyl-CoA (R00925, EC 6.2.1.1). Catalysed by acetyl-CoA synthetase: Desaci_0451, Desaci_1899.
  Propanoate <=> Propanoyl-CoA. Acetyl-CoA + Propanoate <=> Acetate + Propanoyl-CoA (R00928, EC 2.8.3.1). Catalysed by propionate CoA-transferase: Desaci_2607.
  Propanoate <=> Propanoyl phosphate. ATP + Propanoate <=> ADP + Propanoyl phosphate (R01353, EC 2.7.2.1). Catalysed by acetate kinase: Desaci_3663.
  D-Tagatose 6-phosphate <=> D-Tagatose 1,6-bisphosphate. D-Tagatose 6-phosphate + ATP <=> D-Tagatose 1,6-bisphosphate + ADP (R03236, EC 2.7.1.11). Catalysed by 6-phosphofructokinase 1: Desaci_3087; ATP-dependent phosphofructokinase / diphosphate-dependent phosphofructokinase: Desaci_0927.
  D-Tagatose 6-phosphate <=> D-Tagatose 1,6-bisphosphate. CTP + D-Tagatose 6-phosphate <=> CDP + D-Tagatose 1,6-bisphosphate (R03237, EC 2.7.1.11). Catalysed by 6-phosphofructokinase 1: Desaci_3087.
  D-Tagatose 6-phosphate <=> D-Tagatose 1,6-bisphosphate. UTP + D-Tagatose 6-phosphate <=> UDP + D-Tagatose 1,6-bisphosphate (R03238, EC 2.7.1.11). Catalysed by 6-phosphofructokinase 1: Desaci_3087.
  D-Tagatose 6-phosphate <=> D-Tagatose 1,6-bisphosphate. ITP + D-Tagatose 6-phosphate <=> IDP + D-Tagatose 1,6-bisphosphate (R03239, EC 2.7.1.11). Catalysed by 6-phosphofructokinase 1: Desaci_3087.
  myo-Inositol 4-phosphate <=> myo-Inositol. myo-Inositol 4-phosphate + H2O <=> myo-Inositol + Orthophosphate (R01186, EC 3.1.3.25). Catalysed by myo-inositol-1(or 4)-monophosphatase: Desaci_1995.
  Agmatine <=> N-Carbamoylputrescine. Agmatine + H2O <=> N-Carbamoylputrescine + Ammonia (R01416, EC 3.5.3.12). Catalysed by agmatine deiminase: Desaci_1139.
  N-Carbamoylputrescine <=> Putrescine. N-Carbamoylputrescine + H2O <=> Putrescine + CO2 + Ammonia (R01152, EC 3.5.1.53). Catalysed by N-carbamoylputrescine amidase: Desaci_1140.
  4-Aminobutyraldehyde <=> 4-Aminobutanoate. 4-Aminobutyraldehyde + NADP+ + H2O <=> 4-Aminobutanoate + NADPH + H+ (R01986, EC 1.2.1.3). Catalysed by aldehyde dehydrogenase (NAD+): Desaci_3591.
  4-Aminobutyraldehyde <=> 4-Aminobutanoate. 4-Aminobutyraldehyde + NAD+ + H2O <=> 4-Aminobutanoate + NADH + H+ (R02549, EC 1.2.1.3). Catalysed by aldehyde dehydrogenase (NAD+): Desaci_3591.
  Putrescine <=> 4-Aminobutyraldehyde. Putrescine + 2-Oxoglutarate <=> 4-Aminobutyraldehyde + L-Glutamate (R01155, EC 2.6.1.82). Catalysed by putrescine aminotransferase: Desaci_2685.
  Agmatine <=> N1-[(S)-3-amino-3-carboxypropyl]agmatine. N1-[(S)-3-amino-3-carboxypropyl]agmatine + NADP+ + H2O <=> Agmatine + L-Aspartate 4-semialdehyde + NADPH + H+ (R13291, EC 1.5.1.55). Catalysed by carboxyaminopropylagmatine dehydrogenase: Desaci_2204.
  N1-[(S)-3-amino-3-carboxypropyl]agmatine <=> N1-(3-Aminopropyl)agmatine. N1-[(S)-3-amino-3-carboxypropyl]agmatine <=> N1-(3-Aminopropyl)agmatine + CO2 (R13284, EC 4.1.1.127). Catalysed by carboxyaminopropylagmatine decarboxylase: Desaci_2205.
  3,4-Dihydroxymandelaldehyde <=> 3,4-Dihydroxyphenylethyleneglycol. 3,4-Dihydroxyphenylethyleneglycol + NAD+ <=> 3,4-Dihydroxymandelaldehyde + NADH + H+ (R04880, EC 1.1.1.1). Catalysed by alcohol dehydrogenase: Desaci_2699.
  N-Methylhydantoin <=> N-Carbamoylsarcosine. ATP + N-Methylhydantoin + 2 H2O <=> ADP + Orthophosphate + N-Carbamoylsarcosine (R03187, EC 3.5.2.14). Catalysed by N-methylhydantoinase A: Desaci_3405; N-methylhydantoinase B: Desaci_3404.
  L-Glutamate 5-semialdehyde <=> L-Glutamate. L-Glutamate 5-semialdehyde + NAD+ + H2O <=> L-Glutamate + NADH + H+ (R00245, EC 1.2.1.88). Catalysed by 1-pyrroline-5-carboxylate dehydrogenase: Desaci_1184.

Name of this pathway: Metabolic pathways - Desulfosporosinus acidiphilus
KEGG pathway dai01100
